pentose phosphate pathway (partial) in Stanieria cyanosphaera
Subsystem of Stanieria-Cyanosphaera (paromita98/RECONSTRUCTION-OF-GENOME-SCALE-METABOLIC-MODEL), a genome-scale metabolic model of Stanieria cyanosphaera. It holds 11 reactions and 2 genes.

- D-Ribulose5-phosphate <=> D-Xylulose5-phosphate in the cytosol. D-Ribulose-5-phosphate 3-epimerase (EC 5.1.3.1), encoded by NC_019748_1_3090727_3091419.
- D-fructose-6-phosphate + Glyceraldehyde3-phosphate <=> D-Xylulose5-phosphate + D-Erythrose4-phosphate in the cytosol. D-Fructose 6-phosphate:D-glyceraldehyde-3-phosphate glycolaldehyde transferase (EC 2.2.1.1), encoded by NC_019748_1_1025209_1027197.
- Glyceraldehyde3-phosphate + Sedoheptulose7-phosphate <=> ribose-5-phosphate + D-Xylulose5-phosphate in the cytosol. Sedoheptulose-7-phosphate:D-glyceraldehyde-3-phosphate glycolaldehyde transferase (EC 2.2.1.1), encoded by NC_019748_1_1025209_1027197.
- ribose-5-phosphate + Aminofructose 6-phosphate <=> Sedoheptulose7-phosphate + Iminoerythrose 4-phosphate in the cytosol. sedoheptulose-7-phosphate:D-glyceraldehyde-3-phosphate glycolaldehydetransferase (EC 2.2.1.1), encoded by NC_019748_1_1025209_1027197.
- TPP + Sedoheptulose7-phosphate <=> ribose-5-phosphate + 2-(1,2-Dihydroxyethyl)-TPP in the cytosol. D-Sedoheptulose-7-phosphate:thiamin diphosphate glycolaldehydetransferase (EC 2.2.1.1), encoded by NC_019748_1_1025209_1027197.
- TPP + D-Xylulose5-phosphate <=> Glyceraldehyde3-phosphate + 2-(1,2-Dihydroxyethyl)-TPP in the cytosol. D-xylulose-5-phosphate:thiamin diphosphate glycolaldehydetransferase (EC 2.2.1.1), encoded by NC_019748_1_1025209_1027197.
- Glyceraldehyde3-phosphate + Sedoheptulose7-phosphate <=> D-Xylulose5-phosphate + alpha-D-Ribose 5-phosphate in the cytosol. Sedoheptulose-7-phosphate:D-glyceraldehyde-3-phosphate glycolaldehyde transferase (EC 2.2.1.1), encoded by NC_019748_1_1025209_1027197.
- Glyceraldehyde3-phosphate + 6-O-phosphonato-beta-D-fructofuranose <=> D-Xylulose5-phosphate + D-Erythrose4-phosphate in the cytosol. beta-D-Fructose 6-phosphate:D-glyceraldehyde-3-phosphate glycolaldehyde transferase (EC 2.2.1.1), encoded by NC_019748_1_1025209_1027197.
- Aminofructose 6-phosphate + alpha-D-Ribose 5-phosphate <=> Sedoheptulose7-phosphate + Iminoerythrose 4-phosphate in the cytosol. sedoheptulose-7-phosphate:D-glyceraldehyde-3-phosphate glycolaldehydetransferase (EC 2.2.1.1), encoded by NC_019748_1_1025209_1027197.
- TPP + Sedoheptulose7-phosphate <=> 2-(1,2-Dihydroxyethyl)-TPP + alpha-D-Ribose 5-phosphate in the cytosol. D-Sedoheptulose-7-phosphate:thiamin diphosphate glycolaldehydetransferase (EC 2.2.1.1), encoded by NC_019748_1_1025209_1027197.
- L-ribulose-5-phosphate <=> L-Xylulose 5-phosphate in the cytosol. Ribulose Phosphate 3 Epimerase (EC 5.1.3.1), encoded by NC_019748_1_3090727_3091419.